Pentose phosphate pathway in Bacteroides sp.
Subsystem of Bacteroides sp. 9_1_42FAA (cgj-tang/MAMBO_MCMC_run), a genome-scale metabolic model of Bacteroides sp.. It holds 15 reactions and 19 genes.
The model file names no subsystems; reactions are grouped by the subsystem or pathway that their identifiers have in BiGG, VMH, KEGG or MetaCyc, so a group may be only a fragment of its pathway.

reaction | equation | compartment | EC | gene rule | PMID
2-Deoxy-D-ribose-5-phosphate acetaldehyde-lyase | 2-deoxy-D-ribose 5-phosphate(2-) ⇌ acetaldehyde + Glyceraldehyde 3-phosphate | cytosol | 4.1.2.4 | 0000000.0.peg.3456 [g254] | -
2-dehydro-3-deoxy-D-gluconate-6-phosphate | 2-Dehydro-3-deoxy-D-gluconate 6-phosphate ⇌ Glyceraldehyde 3-phosphate + pyruvate | cytosol | 4.1.2.14 | 457395.6.peg.1868 [g265] | -
transaldolase | Glyceraldehyde 3-phosphate + Sedoheptulose 7-phosphate ⇌ D-Erythrose 4-phosphate + D-Fructose 6-phosphate | cytosol | 2.2.1.2 | 457395.6.peg.2642 [g669] | -
Sedoheptulose 1,7-bisphosphate D-glyceraldehyde-3-phosphate-lyase | Sedoheptulose 1,7-bisphosphate ⇌ Dihydroxyacetone phosphate + D-Erythrose 4-phosphate | cytosol | 4.1.2.13 | 0000000.0.peg.3880 [g284] or 0000000.0.peg.4366 [g283] | -
transketolase | D-Erythrose 4-phosphate + D-xylulose 5-phosphate(2-) ⇌ D-Fructose 6-phosphate + Glyceraldehyde 3-phosphate | cytosol | 2.2.1.1 | 457395.6.peg.2378 [g691] or (457395.6.peg.2982 [g692] and 457395.6.peg.2983 [g693]) | -
transketolase | alpha-D-Ribose 5-phosphate + D-xylulose 5-phosphate(2-) ⇌ Glyceraldehyde 3-phosphate + Sedoheptulose 7-phosphate | cytosol | 2.2.1.1 | 457395.6.peg.2378 [g691] or (457395.6.peg.2982 [g692] and 457395.6.peg.2983 [g693]) | -
ATPSedoheptulose 7-phosphate 1-phosphotransferase | ATP + Sedoheptulose 7-phosphate → ADP + H+ + Sedoheptulose 1,7-bisphosphate | cytosol | 2.7.1.11 | 0000000.0.peg.3785 [g558] or 0000000.0.peg.3826 [g559] or 0000000.0.peg.856 [g560] | -
glucose 6-phosphate dehydrogenase | D-Glucose 6-phosphate + NADP+ ⇌ 6-phospho-D-glucono-1,5-lactone + H+ + NADPH | cytosol | 1.1.1.49 | 457395.6.peg.2163 [g308] | -
beta-D-Glucose-6-phosphateNADP+ 1-oxoreductase | beta-D-glucose 6-phosphate + NADP+ ⇌ 6-phospho-D-glucono-1,5-lactone + H+ + NADPH | cytosol | 1.1.1.49 | 457395.6.peg.2163 [g308] | -
6-phosphogluconolactonase | 6-phospho-D-glucono-1,5-lactone + H2O → 6-Phospho-D-gluconate + H+ | cytosol | 3.1.1.31 | 457395.6.peg.2162 [g569] | -
phosphogluconate dehydrogenase | 6-Phospho-D-gluconate + NADP+ → CO2 + NADPH + D-ribulose 5-phosphate(2-) | cytosol | 1.1.1.44 | 457395.6.peg.1393 [g363] or 457395.6.peg.2164 [g364] | -
ribulose 5-phosphate 3-epimerase | D-ribulose 5-phosphate(2-) ⇌ D-xylulose 5-phosphate(2-) | cytosol | 5.1.3.1 | 0000000.0.peg.517 [g640] | -
ribose-5-phosphate isomerase | alpha-D-Ribose 5-phosphate ⇌ D-ribulose 5-phosphate(2-) | cytosol | 5.3.1.6 | 457395.6.peg.2379 [g641] | -
alpha-D-Glucose 6-phosphate ketol-isomerase | D-Glucose 6-phosphate ⇌ beta-D-glucose 6-phosphate | cytosol | 5.3.1.9 | 0000000.0.peg.388 [g311] | -
D-ribulokinase | ATP + D-ribulose → ADP + H+ + D-ribulose 5-phosphate(2-) | cytosol | 2.7.1.47 | 0000000.0.peg.2377 [g627] | -

Genes: 0000000.0.peg.3456, 457395.6.peg.1868, 0000000.0.peg.3880, 0000000.0.peg.4366, 457395.6.peg.2163, 0000000.0.peg.388, 457395.6.peg.1393, 457395.6.peg.2164, 0000000.0.peg.3785, 0000000.0.peg.3826, 0000000.0.peg.856, 457395.6.peg.2162, 0000000.0.peg.2377, 0000000.0.peg.517, 457395.6.peg.2379, 457395.6.peg.2642, 457395.6.peg.2378, 457395.6.peg.2982, 457395.6.peg.2983